acrylate degradation in an organism or community that the file does not name
Subsystem of SRR22360839_bin.5 (ParkinsonLab/Chicken_microbiome), a genome-scale metabolic model of an organism or community that the file does not name. It holds 3 reactions and 1 gene.

- NAD + CoA + 3-Oxopropanoate -> NADH + CO2 + Acetyl-CoA in the cytosol. 3-Oxopropanoate:NAD+ oxidoreductase (decarboxylating, CoA-acetylating) (EC 1.2.1.18), encoded by k141_16491_4654_3221. KEGG R00705; MetaNetX MNXR101665.
- NADP + CoA + 3-Oxopropanoate -> NADPH + CO2 + Acetyl-CoA in the cytosol. 3-Oxopropanoate:NADP+ oxidoreductase (decarboxylating, CoA-acetylating) (EC 1.2.1.18), encoded by k141_16491_4654_3221. KEGG R00706; MetaNetX MNXR106650.
- NADP + CoA + 3-Oxopropanoate <-> H+ + NADPH + Malonyl-CoA in the cytosol. 3-oxopropanoate:NADP+ oxidoreductase (CoA-malonylating) (EC 1.2.1.18), encoded by k141_16491_4654_3221. KEGG R00740; MetaNetX MNXR106663.